guanosine deoxyribonucleotides de novo biosynthesis I in Hyphomicrobium nitrativorans
Subsystem of Hyphomicrobium-nitrativorans (paromita98/RECONSTRUCTION-OF-GENOME-SCALE-METABOLIC-MODEL), a genome-scale metabolic model of Hyphomicrobium nitrativorans. It holds 17 reactions and 2 genes.

1. ATP:2'-deoxy-5-hydroxymethylcytidine-5'-diphosphate phosphotransferase, EC 2.7.4.6
   ATP + 2'-Deoxy-5-hydroxymethylcytidine-5'-diphosphate ⇌ ADP + 2'-Deoxy-5-hydroxymethylcytidine-5'-triphosphate  (cytosol)
   Genes: NC_022997_1_1371364_1371774

2. ATP:UDP phosphotransferase, EC 2.7.4.6
   ATP + UDP ⇌ ADP + UTP  (cytosol)
   Genes: NC_022997_1_1371364_1371774

3. ATP:GDP phosphotransferase, EC 2.7.4.6
   ATP + GDP ⇌ ADP + GTP  (cytosol)
   Genes: NC_022997_1_1371364_1371774

4. ATP:nucleoside-diphosphate phosphotransferase, EC 2.7.4.6
   ATP + NDP ⇌ ADP + NTP  (cytosol)
   Genes: NC_022997_1_1371364_1371774

5. ATP:CDP phosphotransferase, EC 2.7.4.6
   ATP + CDP ⇌ ADP + CTP  (cytosol)
   Genes: NC_022997_1_1371364_1371774

6. ATP:IDP phosphotransferase, EC 2.7.4.6
   ATP + IDP ⇌ ADP + ITP  (cytosol)
   Genes: NC_022997_1_1371364_1371774

7. ATP:dTDP phosphotransferase, EC 2.7.4.6
   ATP + dTDP ⇌ ADP + TTP  (cytosol)
   Genes: NC_022997_1_1371364_1371774

8. ATP:dIDP phosphotransferase, EC 2.7.4.6
   ATP + dIDP ⇌ ADP + dITP  (cytosol)
   Genes: NC_022997_1_1371364_1371774

9. ATP:dADP phosphotransferase, EC 2.7.4.6
   ATP + dADP ⇌ ADP + dATP  (cytosol)
   Genes: NC_022997_1_1371364_1371774

10. ATP:dGDP phosphotransferase, EC 2.7.4.6
   ATP + dGDP ⇌ ADP + dGTP  (cytosol)
   Genes: NC_022997_1_1371364_1371774

11. ATP:dCDP phosphotransferase, EC 2.7.4.6
   ATP + dCDP ⇌ ADP + dCTP  (cytosol)
   Genes: NC_022997_1_1371364_1371774

12. ATP:dUDP phosphotransferase, EC 2.7.4.6
   ATP + dUDP ⇌ ADP + dUTP  (cytosol)
   Genes: NC_022997_1_1371364_1371774

13. 2'-Deoxyadenosine 5'-diphosphate:oxidized-thioredoxin 2'-oxidoreductase, EC 1.17.4.1
   ADP + trdrd → H2O + dADP + trdox  (cytosol)
   Genes: NC_022997_1_1956534_1953745

14. 2'-Deoxyribonucleoside diphosphate:oxidized-thioredoxin 2'-oxidoreductase, EC 1.17.4.1
   H2O + trdox + 2'-Deoxyribonucleoside diphosphate ⇌ trdrd + Ribonucleoside diphosphate  (cytosol)
   Genes: NC_022997_1_1956534_1953745

15. 2'-Deoxyguanosine 5'-diphosphate:oxidized-thioredoxin 2'-oxidoreductase, EC 1.17.4.1
   GDP + trdrd → H2O + dGDP + trdox  (cytosol)
   Genes: NC_022997_1_1956534_1953745

16. 2'-Deoxyuridine 5'-diphosphate:oxidized-thioredoxin 2'-oxidoreductase, EC 1.17.4.1
   UDP + trdrd → H2O + dUDP + trdox  (cytosol)
   Genes: NC_022997_1_1956534_1953745

17. 2'-Deoxycytidine diphosphate:oxidized-thioredoxin 2'-oxidoreductase, EC 1.17.4.1
   CDP + trdrd → H2O + dCDP + trdox  (cytosol)
   Genes: NC_022997_1_1956534_1953745